# Flagellar assembly - Cereibacter sphaeroides 2.4.1
KEGG pathway rsp02040
Organism: Cereibacter sphaeroides 2.4.1 (Prokaryotes > Bacteria > Alphaproteobacteria > Cereibacter)
The steps and any description are KEGG's general ones. This genome's genes are matched to them by orthology.
Class: Cellular Processes > Cell motility

[Genes]
  fliE (RSP_0052): flagellar protein FliE [K02408]
  fliE1 (RSP_1329): putative flagellar hook-basal body complex protein [K02408]
  fliF1 (RSP_0053): Flagellar FliF M-ring protein [K02409]
  fliF (RSP_1312): putative flagellar M-ring protein [K02409]
  fliG (RSP_0054): putative flagellar motor switch protein FliG [K02410]
  RSP_2220: putative flagellar motor switch protein (fliG) [K02410]
  fliH (RSP_0055): flagellar protein FliH [K02411]
  fliI (RSP_0056): FliI, Flagellum-specific ATPase [K02412; EC 7.4.2.8]
  RSP_1332: H+-transporting two-sector ATPase, alpha/beta subunit [K02412; EC 7.4.2.8]
  fliK (RSP_0058): FliK, flagellar hook-length control protein [K02414]
  fliL (RSP_0059): flagellar biosynthesis protein, FliL [K02415]
  RSP_1313: putative flagellar synthesis protein [K02415]
  RSP_1323: hypothetical protein [K02415]
  fliM (RSP_0060): Flagellar switch protein FliM [K02416]
  RSP_6099: putative flagellar switch protein FliM [K02416]
  fliN (RSP_0061): Flagellar motor switch FliN protein [K02417]
  RSP_1310: flagellar motor switch/type III secretory pathway protein [K02417]
  fliO (RSP_0062): Flagellar protein FliO [K02418]
  fliP (RSP_0063): Flagellar transport protein FliP [K02419]
  fliP1 (RSP_1309): Type III secretion system inner membrane P protein [K02419]
  fliQ (RSP_0064): Flagellar protein FliQ [K02420]
  RSP_1328: flagellar biosynthetic protein FliQ [K02420]
  fliR (RSP_0065): Flagellar protein FliR [K02421]
  fliR1 (RSP_1321): Flagellar biosynthesis pathway, component FliR [K02421]
  flhA (RSP_0034): flagellar biosynthesis protein, FlhA [K02400]
  flhA1 (RSP_1320): Flagellar biosynthesis pathway, component FlhA [K02400]
  flhB (RSP_0066): Flagellar protein FlhB [K02401]
  fhlB (RSP_1322): flagellar biosynthesis pathway, component FlhB [K02401]
  flgA (RSP_0036): flagellar basal-body P-ring formation protein FlgA [K02386]
  RSP_1325: putative flagellar basal-body P-ring formation protein FlgA [K02386]
  flgB (RSP_0083): Flagellar proximal rod protein FlgB [K02387]
  RSP_1331: flagellar basal body protein [K02387]
  flgC (RSP_0082): flagellar basal-body rod protein FlgC [K02388]
  RSP_1330: putative flagellar basal-body rod protein FlgC [K02388]
  flgD (RSP_0081): Flagellar scaffolding protein FlgD [K02389]
  RSP_1336: putative FlgD protein [K02389]
  flgE (RSP_0080): flagellar hook protein FlgE [K02390]
  flgE1 (RSP_1303): putative flagellar hook protein [K02390]
  flgF (RSP_0079): flagellar proximal rod protein FlgF [K02391]
  RSP_1327: putative flagellar basal body rod protein [K02391]
  flgG (RSP_0078): Flagellar distal rod protein [K02392]
  RSP_1326: putative flagellar basal body rod protein [K02392]
  flgH (RSP_0077): Flagellar L-ring protein [K02393]
  flgH1 (RSP_1324): flagellar L-ring protein precursor [K02393]
  flgI (RSP_0076): flagellar P-ring protein [K02394]
  flgI1 (RSP_1307): flagellar P-ring protein precursor [K02394]
  RSP_1334: putative chemotactic signal-response protein CheL [K02395]
  flgJ (RSP_6093): FlgJ [K02395]
  flgK1 (RSP_0074): FlgK flagellar hook-associated protein 1 [K02396]
  RSP_1304: flagellar hook-associated protein [K02396]
  flgL (RSP_0073): flagellar hook-associated protein 3 FlgL [K02397]
  RSP_1305: putative flagellar hook-associated protein [K02397]
  RSP_0035: hypothetical protein [K09860]
  fliC (RSP_0069): Flagellar filament protein [K02406]
  flaA (RSP_3878): Flagellin [K02406]
  fliD (RSP_0070): putative flagellar hook-associated protein 2 (filament cap protein) [K02407]
  fliS (RSP_0040): putative flagellar protein FliS [K02422]
  motA (RSP_0233): Flagellar motor protein MotA [K02556]
  motA1 (RSP_1316): flagellar motor protein [K02556]
  motB (RSP_0231): flagellar MotB protein [K02557]
  motB1 (RSP_1302): putative chemotaxis MotB protein [K02557]
  flgM (RSP_0037): anti-sigma-28 factor, FlgM family [K02398]
  rpoD (RSP_0395): RNA polymerase, sigma 70 subunit, RpoD [K03086]
  fleQ (RSP_0071): sigma54 specific transcriptional regulator, fis family [K10941]
  rpoN2 (RSP_0068): RNA polymerase, sigma 54 subunit, RpoN/SigL [K03092]
  rpoN (RSP_0527): RNA polymerase, sigma 54 subunit, RpoN/SigL [K03092]
  rpoN4 (RSP_2867): RNA polymerase, sigma 54 subunit, RpoN/SigL [K03092]
  RSP_3606: RNA polymerase, sigma 54 subunit, RpoN/SigL [K03092]
  torF (RSP_0051): Torf protein [K10943]
  fliA (RSP_0032): RNA polymerase, sigma 28 subunit, SigD/FliA/WhiG [K02405]
